One subsystem of E. coli iJR904 (bioasp/meneco-pp), a genome-scale metabolic model of an organism or community that the file does not name: 23 reactions.
The model file names no subsystems; reactions are grouped by the subsystem or pathway that their identifiers have in BiGG, VMH, KEGG or MetaCyc, so a group may be only a fragment of its pathway.

reaction | equation | compartment | EC | gene rule | PMID
Adenylosuccinate lyase | (S)-2-[5-Amino-1-(5-phospho-D-ribosyl)imidazole-4-carboxamido]succinate <=> 5-Amino-1-(5-Phospho-D-ribosyl)imidazole-4-carboxamide + Fumarate | cytosol | 4.3.2.2 | - | -
Phosphoribosylaminoimidazolecarboxamide formyltransferase | 10-Formyltetrahydrofolate + 5-Amino-1-(5-Phospho-D-ribosyl)imidazole-4-carboxamide <=> 5,6,7,8-Tetrahydrofolate + 5-Formamido-1-(5-phospho-D-ribosyl)imidazole-4-carboxamide | cytosol | 2.1.2.3 | - | -
IMP cyclohydrolase | H2O + IMP C10H11N4O8P <=> 5-Formamido-1-(5-phospho-D-ribosyl)imidazole-4-carboxamide | cytosol | 2.1.2.3, 3.5.4.10 | - | -
Phosphoribosylglycinamide formyltransferase | 10-Formyltetrahydrofolate + N1-(5-Phospho-D-ribosyl)glycinamide <=> N2-Formyl-N1-(5-phospho-D-ribosyl)glycinamide + H+ + 5,6,7,8-Tetrahydrofolate | cytosol | 2.1.2.2 | - | -
Phosphoribosylformylglycinamidine synthase | ATP C10H12N5O13P3 + N2-Formyl-N1-(5-phospho-D-ribosyl)glycinamide + gln-L + H2O => ADP C10H12N5O10P2 + H+ + glu-L + Phosphate + 2-(Formamido)-N1-(5-phospho-D-ribosyl)acetamidine | cytosol | 6.3.5.3 | - | -
Phosphoribosylaminoimidazole synthase | ATP C10H12N5O13P3 + 2-(Formamido)-N1-(5-phospho-D-ribosyl)acetamidine => ADP C10H12N5O10P2 + 2 H+ + Phosphate + 5-amino-1-(5-phospho-D-ribosyl)imidazole | cytosol | 6.3.3.1 | - | -
Phosphoribosylaminoimidazole carboxylase | 5-amino-1-(5-phospho-D-ribosyl)imidazole + ATP C10H12N5O13P3 + Bicarbonate => ADP C10H12N5O10P2 + H+ + Phosphate + 5-phosphoribosyl-5-carboxyaminoimidazole | cytosol | 6.3.4.18 | - | -
Phosphoribosylaminoimidazole carboxylase (mutase rxn) | 5-amino-1-(5-phospho-D-ribosyl)imidazole-4-carboxylate <=> 5-phosphoribosyl-5-carboxyaminoimidazole | cytosol | 5.4.99.18 | - | -
Adenylsuccinate lyase | N6-(1,2-Dicarboxyethyl)-AMP <=> Fumarate + AMP C10H12N5O7P | cytosol | 4.3.2.2 | - | -
Aspartate carbamoyltransferase | asp-L + Carbamoyl phosphate => H+ + Phosphate + N-Carbamoyl-L-aspartate | cytosol | 2.1.3.2 | - | -
Dihydroorotase | (S)-Dihydroorotate + H2O <=> H+ + N-Carbamoyl-L-aspartate | cytosol | 3.5.2.3 | - | -
CTP synthase (glutamine) | ATP C10H12N5O13P3 + gln-L + H2O + UTP C9H11N2O15P3 => ADP C10H12N5O10P2 + 2 H+ + glu-L + CTP C9H12N3O14P3 + Phosphate | cytosol | 6.3.4.2 | - | -
Dihydoorotic acid dehydrogenase (quinone8) | (S)-Dihydroorotate + Ubiquinone-8 => Orotate C5H3N2O4 + Ubiquinol-8 | cytosol | - | - | -
Orotate phosphoribosyltransferase | Orotidine 5'-phosphate + Diphosphate <=> Orotate C5H3N2O4 + 5-Phospho-alpha-D-ribose 1-diphosphate | cytosol | 2.4.2.10 | - | -
Glutamine phosphoribosyldiphosphate amidotransferase | gln-L + H2O + 5-Phospho-alpha-D-ribose 1-diphosphate => glu-L + Diphosphate + 5-Phospho-beta-D-ribosylamine | cytosol | 2.4.2.14 | - | -
Phosphoribosylglycinamide synthase | ATP C10H12N5O13P3 + Glycine + 5-Phospho-beta-D-ribosylamine <=> ADP C10H12N5O10P2 + H+ + N1-(5-Phospho-D-ribosyl)glycinamide + Phosphate | cytosol | 6.3.4.13 | - | -
GAR transformylase-T | ATP C10H12N5O13P3 + Formate + N1-(5-Phospho-D-ribosyl)glycinamide => N2-Formyl-N1-(5-phospho-D-ribosyl)glycinamide + ADP C10H12N5O10P2 + H+ + Phosphate | cytosol | 2.1.2, 2.1.2.- | - | -
Dihydroorotic acid (menaquinone-8) | (S)-Dihydroorotate + Menaquinone 8 => Menaquinol 8 + Orotate C5H3N2O4 | cytosol | - | - | -
Orotidine-5'-phosphate decarboxylase | H+ + Orotidine 5'-phosphate => CO2 + UMP C9H11N2O9P | cytosol | 4.1.1.23 | - | -
Adenylosuccinate synthase | asp-L + GTP C10H12N5O14P3 + IMP C10H11N4O8P => 2 H+ + Phosphate + N6-(1,2-Dicarboxyethyl)-AMP + GDP C10H12N5O11P2 | cytosol | 6.3.4.4 | - | -
GMP reductase | GMP C10H12N5O8P + 2 H+ + NADPH => IMP C10H11N4O8P + NADP+ + Ammonium | cytosol | 1.7.1.7 | - | -
IMP dehydrogenase | H2O + IMP C10H11N4O8P + NAD+ => H+ + Xanthosine 5'-phosphate + NADH | cytosol | 1.1.1.205 | - | -
GMP synthase | ATP C10H12N5O13P3 + gln-L + H2O + Xanthosine 5'-phosphate => 2 H+ + GMP C10H12N5O8P + glu-L + Diphosphate + AMP C10H12N5O7P | cytosol | 6.3.5.2 | - | -

Subsystem: Purine and Pyrimidine Biosynthesis